Glycine, serine, alanine, and threonine metabolism in Cutibacterium acnes HL096PA1
Subsystem of AGORA2 Cutibacterium acnes HL096PA1, a genome-scale metabolic model of Cutibacterium acnes HL096PA1, version 2.01. It holds 17 reactions and 26 genes.

1. aspartate kinase, irreversible
   L-aspartate + ATP → 4-Phospho-L-aspartate + ADP  (cytosol)
   Genes: 1134454.3.2235.peg

2. aspartate-semialdehyde dehydrogenase, EC 1.2.1.11
   L-Aspartate 4-semialdehyde + Nicotinamide adenine dinucleotide phosphate + hydrogenphosphate ⇌ 4-Phospho-L-aspartate + proton + Nicotinamide adenine dinucleotide phosphate - reduced  (cytosol)
   Genes: 1134454.3.376_2.peg

3. choline dehydrogenase, EC 1.1.1.-, 1.1.1.1
   Choline + Nicotinamide adenine dinucleotide → betaine aldehyde + proton + Nicotinamide adenine dinucleotide - reduced  (cytosol)
   Genes: WP_002520084.1 or PAGK_RS02890 or PAGK_RS00120 or PAGK_RS05665 or PAGK_RS10160 or WP_002520445.1

4. homoserine dehydrogenase (NADH), EC 1.1.1.3
   L-homoserine + Nicotinamide adenine dinucleotide ⇌ L-Aspartate 4-semialdehyde + proton + Nicotinamide adenine dinucleotide - reduced  (cytosol)
   Genes: 1134454.3.996.peg

5. homoserine dehydrogenase (NADPH), EC 1.1.1.3
   L-homoserine + Nicotinamide adenine dinucleotide phosphate ⇌ L-Aspartate 4-semialdehyde + proton + Nicotinamide adenine dinucleotide phosphate - reduced  (cytosol)
   Genes: 1134454.3.996.peg

6. homoserine kinase, EC 2.7.1.39
   ATP + L-homoserine → ADP + proton + O-phosphonato-L-homoserine(2-)  (cytosol)
   Genes: 1134454.3.998_6.peg

7. Threonine Synthase, EC 4.2.3.1
   Water + O-phosphonato-L-homoserine(2-) → hydrogenphosphate + L-threonine  (cytosol)
   Genes: 1134454.3.997.peg

8. L-threonine dehydrogenase, EC 1.1.1.103
   Nicotinamide adenine dinucleotide + L-threonine → L-2-amino-3-oxobutanoic acid + proton + Nicotinamide adenine dinucleotide - reduced  (cytosol)
   Genes: 1134454.3.454.peg

9. glycine C-acetyltransferase, EC 2.3.1.29
   Acetyl-CoA + Glycine ⇌ L-2-amino-3-oxobutanoic acid + Coenzyme A  (cytosol)
   Genes: 1134454.3.455_4.peg

10. O-carbamoyl-L-serine ammonia-lyase (decarboxylating; pyruvate-forming)
   Water + proton + O-Carbamoyl-L-serine ⇌ Carbon dioxide + 2 Ammonium + Pyruvate  (cytosol)
   Genes: WP_009640196.1

11. 3-Phospho-D-glycerateNAD+ 2-oxidoreductase, EC 1.1.1.95
   3-Phospho-D-glycerate + Nicotinamide adenine dinucleotide ⇌ 3-phosphonatooxypyruvate(3-) + proton + Nicotinamide adenine dinucleotide - reduced  (cytosol)
   Genes: 1134454.3.2346.peg or 1134454.3.981.peg

12. Phosphoserine Transaminase, EC 2.6.1.52
   3-phosphonatooxypyruvate(3-) + L-glutamate → 2-Oxoglutarate + O-Phospho-L-serine  (cytosol)
   Genes: 1134454.3.545_2.peg

13. Phosphoserine Phosphatase (L-Serine), EC 3.1.3.3
   Water + O-Phospho-L-serine → hydrogenphosphate + L-serine  (cytosol)
   Genes: 1134454.3.2144_4.peg

14. Glycine Hydroxymethyltransferase, Reversible, EC 2.1.2.1
   L-serine + 5,6,7,8-Tetrahydrofolate ⇌ Glycine + Water + 5,10-Methylenetetrahydrofolate  (cytosol)
   Genes: 1134454.3.425.peg

15. glycine-cleavage complex, EC 1.4.4.2
   Glycine + proton + Lipoylprotein → S-Aminomethyldihydrolipoylprotein + Carbon dioxide  (cytosol)
   Genes: PAGK_RS07250

16. glycine cleavage complex, EC 2.1.2.10
   S-Aminomethyldihydrolipoylprotein + 5,6,7,8-Tetrahydrofolate → Dihydrolipolprotein + 5,10-Methylenetetrahydrofolate + Ammonium  (cytosol)
   Genes: (PAGK_RS07240 and (PAGK_RS05615 or PAGK_RS07245)) or (PAGK_RS08745 or WP_002515979.1)

17. glycine-cleavage complex, EC 1.8.1.4
   Dihydrolipolprotein + Nicotinamide adenine dinucleotide → proton + Lipoylprotein + Nicotinamide adenine dinucleotide - reduced  (cytosol)
   Genes: PAGK_RS08610 or (PAGK_RS07250 and (PAGK_RS07245 or PAGK_RS05615)) or (unknown gene and (PAGK_RS07245 or PAGK_RS05615) and unknown gene)